A KEGG organism pathway
Organism: Endozoicomonas sp. GU-1 (Prokaryotes > Bacteria > other Gammaproteobacteria > Endozoicomonas)
The steps and any description are KEGG's general ones. This genome's genes are matched to them by orthology.
Only part of this genome's gene assignments is listed here.

Reaction sequence 1:
1. L-Glutamate => gamma-L-Glutamyl-L-cysteine. ATP + L-Glutamate + L-Cysteine <=> ADP + Orthophosphate + gamma-L-Glutamyl-L-cysteine (R00894, EC 6.3.2.2). Catalysed by glutamate---cysteine ligase: O2T12_23275.
2. gamma-L-Glutamyl-L-cysteine => Glutathione. ATP + gamma-L-Glutamyl-L-cysteine + Glycine <=> ADP + Orthophosphate + Glutathione (R00497, EC 6.3.2.3). Catalysed by glutathione synthase: gshB (O2T12_22745).

Further reactions:
5-Oxoproline => L-Glutamate. ATP + 5-Oxoproline + 2 H2O <=> ADP + Orthophosphate + L-Glutamate (R00251, EC 3.5.2.9). Catalysed by 5-oxoprolinase (ATP-hydrolysing) subunit A: O2T12_19710.
NADPH + Glutathione disulfide => NADP+ + Glutathione. 2 Glutathione + NADP+ <=> Glutathione disulfide + NADPH + H+ (R00115, EC 1.8.1.7). Catalysed by glutathione reductase (NADPH): gorA (O2T12_23695).
Glutathione => Glutathione disulfide. Hydrogen peroxide + 2 Glutathione <=> Glutathione disulfide + 2 H2O (R00274, EC 1.11.1.9). Catalysed by glutathione peroxidase: O2T12_24055.
Glutathione => Cys-Gly + L-Glutamate. Glutathione + H2O <=> Cys-Gly + L-Glutamate (R00494, EC 3.4.19.13). Catalysed by gamma-glutamyltranspeptidase / glutathione hydrolase: ggt (O2T12_19565).
Cys-Gly => Glycine + L-Cysteine. Cys-Gly + H2O <=> L-Cysteine + Glycine (R00899, EC 3.4.11.1, 3.4.11.2). Catalysed by leucyl aminopeptidase: O2T12_09210; aminopeptidase N: pepN (O2T12_17160).
Glutathione + L-Amino acid => (5-L-Glutamyl)-L-amino acid + Cys-Gly. Glutathione + L-Amino acid <=> Cys-Gly + (5-L-Glutamyl)-L-amino acid (R01262, EC 2.3.2.2). Catalysed by gamma-glutamyltranspeptidase / glutathione hydrolase: ggt.
RX + Glutathione => R-S-Glutathione. RX + Glutathione <=> Halide + R-S-Glutathione (R03522, EC 2.5.1.18). Catalysed by glutathione S-transferase: O2T12_01270, O2T12_17890, O2T12_20135.
R-S-Glutathione => R-S-Cysteinylglycine + L-Glutamate. R-S-Glutathione + H2O <=> R-S-Cysteinylglycine + L-Glutamate (R03916, EC 2.3.2.2). Catalysed by gamma-glutamyltranspeptidase / glutathione hydrolase: ggt.
R-S-Cysteinylglycine => S-Substituted L-cysteine + Glycine. R-S-Cysteinylglycine + H2O <=> S-Substituted L-cysteine + Glycine (R04951, EC 3.4.11.1, 3.4.11.2). Catalysed by leucyl aminopeptidase: O2T12_09210; aminopeptidase N: pepN.
NADP+ => NADPH. Isocitrate + NADP+ <=> 2-Oxoglutarate + CO2 + NADPH + H+ (R00267, EC 1.1.1.42). Catalysed by isocitrate dehydrogenase: icd (O2T12_13850).
Putrescine => Spermidine. S-Adenosylmethioninamine + Putrescine <=> 5'-Methylthioadenosine + Spermidine (R01920, EC 2.5.1.16). Catalysed by spermidine synthase: speE (O2T12_23425).
Cadaverine => Aminopropylcadaverine. S-Adenosylmethioninamine + Cadaverine <=> 5'-Methylthioadenosine + Aminopropylcadaverine (R08359, EC 2.5.1.16). Catalysed by spermidine synthase: speE.

Name of this pathway: Glutathione metabolism - Endozoicomonas sp. GU-1
KEGG pathway eng00480
Class: Metabolism > Metabolism of other amino acids

Modules complete in this genome:
Glutathione biosynthesis, glutamate => glutathione (M00118)
